inosine-5'-phosphate biosynthesis II in Bifidobacterium longum NCC2705
Subsystem of Generated by homology with MetaCyc database (JunGeng/Microbiota-D3), a genome-scale metabolic model of Bifidobacterium longum NCC2705. It holds 5 reactions and 4 genes.

1. inosine monophosphate cyclohydrolase;IMP cyclohydrolase, EC 3.5.4.10
   IMP + H2O <=> 5-formamido-1-(5-phospho-D-ribosyl)-imidazole-4-carboxamide  (system)
   Genes: NP_695916.1

2. phosphoribosylaminoimidazolecarboxamide formyltransferase;AICAR transformylase;aminoimidazole carboxamide ribonucleotide formyltransferase, EC 2.1.2.3
   5-amino-1-(5-phospho-D-ribosyl)imidazole-4-carboxamide + FORMYL-THF-GLU-N <=> 5-formamido-1-(5-phospho-D-ribosyl)-imidazole-4-carboxamide + H4PteGlun  (system)
   Genes: NP_695916.1

3. phosphoribosylaminoimidazole carboxylase, EC 4.1.1.21
   5-amino-1-(5-phospho-D-ribosyl)imidazole-4-carboxylate + 2 H+ <=> 5-amino-1-(5-phospho-beta-D-ribosyl)imidazole + CO2  (system)
   Genes: NP_696300.1

4. phosphoribosylaminoimidazole-succinocarboxamide synthase;phosphoribosylamidoimidazole-succinocarboxamide synthetase, EC 6.3.2.6
   ATP + L-aspartate + 5-amino-1-(5-phospho-D-ribosyl)imidazole-4-carboxylate => ADP + 5'-phosphoribosyl-4-(N-succinocarboxamide)-5-aminoimidazole + H+ + phosphate  (system)
   Genes: NP_696278.1

5. adenylosuccinate lyase;SAICAR lyase;5'-phosphoribosyl-4-(N-succinocarboxamide)-5-aminoimidazole lyase, EC 4.3.2.2
   5'-phosphoribosyl-4-(N-succinocarboxamide)-5-aminoimidazole <=> 5-amino-1-(5-phospho-D-ribosyl)imidazole-4-carboxamide + fumarate  (system)
   Genes: NP_696947.1

Genes: NP_695916.1, NP_696300.1, NP_696947.1, NP_696278.1